Purine metabolism in Lactobacillus delbrueckii subsp. delbrueckii DSM 20074 = JCM 1012
Subsystem of Lactobacillus delbrueckii subsp. delbrueckii DSM 20074 = JCM 1012 (Tjmoutinho/Lactobacillus), a genome-scale metabolic model of Lactobacillus delbrueckii subsp. delbrueckii DSM 20074 = JCM 1012. It holds 39 reactions and 34 genes.
The model file names no subsystems; reactions are grouped by the subsystem or pathway that their identifiers have in BiGG, VMH, KEGG or MetaCyc, so a group may be only a fragment of its pathway.

1. guanosine-3',5'-bis(diphosphate) 3'-diphosphohydrolase (rxn00242_c), EC 3.1.7.2
   H2O + Guanosine 3',5'-bis(diphosphate) -> PPi + GDP  (cytosol)
   Genes: 1423823_._4_._peg_._397

2. ATP:AMP phosphotransferase (rxn00097_c), EC 2.7.4.3
   ATP + AMP + H+ <-> 2 ADP  (cytosol)
   Genes: 1423823_._4_._peg_._1938

3. 2'-Deoxyguanosine 5'-triphosphate:oxydized-thioredoxin 2'-oxidoreductase (rxn05234_c), EC 1.17.4.2
   GTP + trdrd -> H2O + dGTP + trdox  (cytosol)
   Genes: 1423823_._4_._peg_._1755

4. ATP:deoxyguanosine 5'-phosphotransferase (rxn01444_c), EC 2.7.1.113
   ATP + Deoxyguanosine <-> ADP + H+ + dGMP  (cytosol)
   Genes: ((1423823_._4_._peg_._1551 or 1423823_._4_._peg_._1552) and (1423823_._4_._peg_._1551 or 1423823_._4_._peg_._1552)) or (1423823_._4_._peg_._1551 or 1423823_._4_._peg_._1552)

5. ATP:(d)GMP phosphotransferase (rxn01509_c), EC 2.7.4.12, 2.7.4.8
   ATP + H+ + dGMP <-> ADP + dGDP  (cytosol)
   Genes: 1423823_._4_._peg_._854 or 1423823_._4_._peg_._854

6. Adenosine ribohydrolase (rxn00927_c), EC 3.2.2.1, 3.2.2.7, 3.2.2.8
   H2O + Adenosine <-> D-Ribose + Adenine  (cytosol)
   Genes: 1423823_._4_._peg_._326

7. Xanthosine ribohydrolase (rxn01545_c), EC 3.2.2.1, 3.2.2.8
   H2O + Xanthosine <-> D-Ribose + XAN  (cytosol)
   Genes: 1423823_._4_._peg_._326

8. Inosine ribohydrolase (rxn01299_c), EC 3.2.2.1, 3.2.2.2, 3.2.2.8
   H2O + Inosine <-> D-Ribose + HYXN  (cytosol)
   Genes: 1423823_._4_._peg_._326

9. Guanosine ribohydrolase (rxn01226_c), EC 3.2.2.1, 3.2.2.8
   H2O + Guanosine <-> D-Ribose + Guanine  (cytosol)
   Genes: 1423823_._4_._peg_._326

10. GMP:diphosphate 5-phospho-alpha-D-ribosyltransferase (rxn00915_c), EC 2.4.2.22, 2.4.2.7, 2.4.2.8
   PRPP + Guanine -> PPi + H+ + GMP  (cytosol)
   Genes: 1423823_._4_._peg_._56

11. inosine-5'-phosphate:NADP+ oxidoreductase (aminating) (rxn00837_c), EC 1.6.6.8, 1.7.1.7
   NADPH + 2 H+ + GMP -> NADP + NH3 + IMP  (cytosol)
   Genes: 1423823_._4_._peg_._1811

12. IMP:L-aspartate ligase (GDP-forming) (rxn00838_c), EC 6.3.4.4
   GTP + L-Aspartate + IMP -> Phosphate + GDP + 2 H+ + Adenylosuccinate  (cytosol)
   Genes: 1423823_._4_._peg_._1810

13. N6-(1,2-dicarboxyethyl)AMP AMP-lyase (fumarate-forming) (rxn00800_c), EC 4.3.2.2
   Adenylosuccinate <-> AMP + Fumarate  (cytosol)
   Genes: 1423823_._4_._peg_._892 or 1423823_._4_._peg_._892

14. 1-(5'-Phosphoribosyl)-5-amino-4-(N-succinocarboxamide)-imidazole AMP-lyase (rxn03136_c), EC 4.3.2.2
   SAICAR <-> H+ + Fumarate + AICAR  (cytosol)
   Genes: 1423823_._4_._peg_._892 or 1423823_._4_._peg_._892

15. 10-Formyltetrahydrofolate:5'-phosphoribosyl-5-amino-4-imidazolecarboxamide formyltransferase (rxn03137_c), EC 2.1.2.3
   10-Formyltetrahydrofolate + AICAR <-> Tetrahydrofolate + FAICAR  (cytosol)
   Genes: (1423823_._4_._peg_._880 or 1423823_._4_._peg_._881) and (1423823_._4_._peg_._880 or 1423823_._4_._peg_._881)

16. 10-Formyltetrahydrofolate:5'-phosphoribosylglycinamide formyltransferase (rxn03004_c), EC 2.1.2.2
   10-Formyltetrahydrofolate + GAR <-> H+ + Tetrahydrofolate + N-Formyl-GAR  (cytosol)
   Genes: 1423823_._4_._peg_._882 or 1423823_._4_._peg_._882

17. 5'-Phosphoribosylformylglycinamide:L-glutamine amido-ligase (ADP-forming) (rxn03084_c), EC 6.3.5.3
   H2O + ATP + L-Glutamine + N-Formyl-GAR -> ADP + Phosphate + L-Glutamate + H+ + 5'-Phosphoribosylformylglycinamidine  (cytosol)
   Genes: (1423823_._4_._peg_._885 or 1423823_._4_._peg_._886) and 1423823_._4_._peg_._887 and 1423823_._4_._peg_._888

18. 2-(Formamido)-N1-(5-phosphoribosyl)acetamidine cyclo-ligase (ADP-forming) (rxn02937_c), EC 6.3.3.1
   ATP + 5'-Phosphoribosylformylglycinamidine <-> ADP + Phosphate + H+ + AIR  (cytosol)
   Genes: 1423823_._4_._peg_._883 or 1423823_._4_._peg_._883

19. IMP 1,2-hydrolase (decyclizing) (rxn00832_c), EC 2.1.2.3, 3.5.4.10
   H2O + IMP <-> FAICAR  (cytosol)
   Genes: (1423823_._4_._peg_._880 or 1423823_._4_._peg_._881) and (1423823_._4_._peg_._880 or 1423823_._4_._peg_._881)

20. IMP:NAD+ oxidoreductase (rxn00834_c), EC 1.1.1.205
   H2O + NAD + IMP <-> NADH + H+ + XMP  (cytosol)
   Genes: 1423823_._4_._peg_._1819

21. ATP:GMP phosphotransferase (rxn00239_c), EC 2.7.4.8
   ATP + H+ + GMP <-> ADP + GDP  (cytosol)
   Genes: 1423823_._4_._peg_._854 or 1423823_._4_._peg_._854

22. IMP:diphosphate phospho-D-ribosyltransferase (rxn00836_c), EC 2.4.2.8
   PRPP + HYXN -> PPi + H+ + IMP  (cytosol)
   Genes: 1423823_._4_._peg_._56

23. XMP:pyrophosphate phosphoribosyltransferase (rxn01544_c), EC 2.4.2.22, 2.4.2.8
   PRPP + XAN -> PPi + H+ + XMP  (cytosol)
   Genes: 1423823_._4_._peg_._56 or 1423823_._4_._peg_._1818

24. AMP:diphosphate phospho-D-ribosyltransferase (rxn00139_c), EC 2.4.2.7, 2.4.2.8
   PRPP + Adenine -> PPi + AMP + H+  (cytosol)
   Genes: 1423823_._4_._peg_._773

25. 5-phosphoribosylamine:diphosphate phospho-alpha-D-ribosyltransferase (glutamate-amidating) (rxn00790_c), EC 2.4.2.14
   H2O + L-Glutamine + PRPP -> PPi + L-Glutamate + H+ + 5-Phosphoribosylamine  (cytosol)
   Genes: 1423823_._4_._peg_._884

26. 5-Phospho-D-ribosylamine:glycine ligase (ADP-forming) (rxn02895_c), EC 6.3.4.13
   ATP + Glycine + 5-Phosphoribosylamine -> ADP + Phosphate + H+ + GAR  (cytosol)
   Genes: 1423823_._4_._peg_._879

27. 1-(5-Phosphoribosyl)-5-amino-4-carboxyimidazole:L-aspartate ligase (ADP-forming) (rxn03147_c), EC 6.3.2.6
   ATP + L-Aspartate + 5'-Phosphoribosyl-4-carboxy-5-aminoimidazole -> ADP + Phosphate + H+ + SAICAR  (cytosol)
   Genes: 1423823_._4_._peg_._889 or 1423823_._4_._peg_._883

28. ADPribose ribophosphohydrolase (rxn00775_c), EC 3.6.1.-, 3.6.1.13, 3.6.1.21
   H2O + ADPribose -> AMP + 2 H+ + ribose-5-phosphate  (cytosol)
   Genes: 1423823_._4_._peg_._1121 or 1423823_._4_._peg_._260

29. ATP:deoxyadenosine 5'-phosphotransferase (rxn01508_c), EC 2.7.1.76
   ATP + Deoxyadenosine <-> ADP + H+ + dAMP  (cytosol)
   Genes: (1423823_._4_._peg_._1551 or 1423823_._4_._peg_._1552) and (1423823_._4_._peg_._1551 or 1423823_._4_._peg_._1552)

30. ATP:dAMP phosphotransferase (rxn01127_c), EC 2.7.4.11, 2.7.4.3
   ATP + H+ + dAMP <-> ADP + dADP  (cytosol)
   Genes: 1423823_._4_._peg_._1938

31. ATP:GTP 3'-diphosphotransferase (rxn00303_c), EC 2.7.6.5
   ATP + GTP <-> AMP + 2 H+ + Guanosine 5'-triphosphate,3'-diphosphate  (cytosol)
   Genes: 1423823_._4_._peg_._397 or (1423823_._4_._peg_._103 or 1423823_._4_._peg_._387)

32. ATP diphosphate-lyase (cyclizing; 3',5'-cyclic-AMP-forming) (rxn00065_c), EC 4.6.1.1
   ATP -> PPi + H+ + cAMP  (cytosol)
   Genes: 1423823_._4_._peg_._102 or 1423823_._4_._peg_._102

33. 2',3'-Cyclic AMP 3'-nucleotidohydrolase (rxn02521_c), EC 3.1.4.16
   H2O + 2',3'-Cyclic AMP -> H+ + 3'-AMP  (cytosol)
   Genes: 1423823_._4_._peg_._334

34. 2',3'-Cyclic GMP 3'-nucleotidohydrolase (rxn03483_c), EC 3.1.4.16
   H2O + 2',3'-Cyclic GMP -> H+ + Gp  (cytosol)
   Genes: 1423823_._4_._peg_._334

35. ATP:adenosine 5'-phosphotransferase (rxn00134_c), EC 2.7.1.20, 2.7.1.74
   ATP + Adenosine <-> ADP + AMP + H+  (cytosol)
   Genes: 1423823_._4_._peg_._961

36. ATP:carbamate phosphotransferase (rxn00114_c), EC 2.7.2.2
   ATP + CO2 + NH3 <-> ADP + 2 H+ + Carbamoylphosphate  (cytosol)
   Genes: 1423823_._4_._peg_._1231

37. 5-Hydroxyisourate amidohydrolase (rxn04453_c), EC 3.5.2.17
   H2O + 5-Hydroxyisourate -> H+ + 5-Hydroxy-2-oxo-4-ureido-2,5-dihydro-1H-imidazole-5-carboxylate  (cytosol)
   Genes: 1423823_._4_._peg_._509

38. rxn04457 (rxn04457_c)
   5-Hydroxy-2-oxo-4-ureido-2,5-dihydro-1H-imidazole-5-carboxylate -> CO2 + (R)-Allantoin  (cytosol)

39. 2'-Deoxyadenosine 5'-triphosphate:oxydized-thioredoxin 2'-oxidoreductase (rxn05232_c), EC 1.17.4.2
   ATP + trdrd -> H2O + dATP + trdox  (cytosol)
   Genes: 1423823_._4_._peg_._1755